BiGGr 511693_15: Lipopolysaccharide Biosynthesis / Recycling
Organism: Escherichia coli BL21 (genome 511693.15)
22 reactions and 23 genes.
The model file names no subsystems; reactions are grouped by the subsystem or pathway that their identifiers have in BiGG, VMH, KEGG or MetaCyc, so a group may be only a fragment of its pathway.

1. Tetraacyldisaccharide 4'kinase, EC 2.7.1.130
   ATP(4-) + 2,3,2',3'-tetrakis(3-hydroxytetradecanoyl)-alpha-D-glucosaminyl-1,6-beta-D-glucosamine 1-phosphate(2-) -> ADP(3-) + hydron + lipid IVA(4-)  (cytosol)
   Genes: HBIDNICO_00907
   Rhea 20700

2. D-glycero-D-manno-hepose 1-phosphate adenyltransferase, EC 2.7.7.70
   ATP(4-) + D-glycero-beta-D-manno-heptose 1-phosphate(2-) + hydron -> ADP-D-glycero-beta-D-manno-heptose(2-) + diphosphate(3-)  (cytosol)
   Genes: HBIDNICO_02905
   Rhea 27465

3. ADP-D-glycero-D-manno-heptose epimerase, EC 5.1.3.20
   ADP-D-glycero-beta-D-manno-heptose(2-) -> ADP-L-glycero-beta-D-manno-heptose(2-)  (cytosol)
   Genes: HBIDNICO_03479
   Rhea 17577

4. heptosyltransferase I (LPS core synthesis), EC 2.4
   ADP-L-glycero-beta-D-manno-heptose(2-) + (Kdo)2-lipid A(6-) (E. coli) -> ADP(3-) + hydron + heptosyl-(KDO)2-lipid A(6-)  (cytosol)
   Genes: HBIDNICO_03481
   Rhea 28402

5. 3-deoxy-D-manno-octulosonic acid transferase, EC 2.4.99.12
   CMP-3-deoxy-beta-D-manno-octulosonate(2-) + lipid IVA(4-) -> cytidine 5'-monophosphate(2-) + hydron + (KDO)-lipid IVA(5-)  (cytosol)
   Genes: HBIDNICO_03494
   Rhea 28066

6. 3-deoxy-D-manno-octulosonic acid transferase, EC 2.4.99.13
   CMP-3-deoxy-beta-D-manno-octulosonate(2-) + (KDO)-lipid IVA(5-) -> cytidine 5'-monophosphate(2-) + hydron + (KDO)2-lipid IVA(6-)  (cytosol)
   Genes: HBIDNICO_03494
   Rhea 28062

7. sedoheptulose 7-phosphate isomerase, EC 5.3.1.28
   sedoheptulose 7-phosphate(2-) -> D-glycero-D-manno-heptose 7-phosphate(2-)  (cytosol)
   Genes: HBIDNICO_00223

8. D-glycero-D-manno-heptose 7-phosphate kinase
   ATP(4-) + D-glycero-D-manno-heptose 7-phosphate(2-) -> ADP(3-) + D-glycero-beta-D-manno-heptose 1,7-bisphosphate(4-) + hydron  (cytosol)
   Genes: HBIDNICO_02905

9. D-glycero-D-manno-heptose 1,7-bisphosphate phosphatase
   D-glycero-beta-D-manno-heptose 1,7-bisphosphate(4-) + H2O -> D-glycero-beta-D-manno-heptose 1-phosphate(2-) + phosphate  (cytosol)
   Genes: HBIDNICO_00198
   Rhea 28518

10. 3-deoxy -D-manno-octulosonic -acid 8-phosphate synthase, EC 2.5.1.55
   aldehydo-D-arabinose 5-phosphate(2-) + H2O + phosphonatoenolpyruvate -> 3-deoxy-alpha-D-manno-2-octulosonate-8-phosphate(3-) + phosphate  (cytosol)
   Genes: HBIDNICO_01180
   Rhea 14053

11. 3-deoxy-manno-octulosonate-8-phosphatase, EC 3.1.3.45
   H2O + 3-deoxy-alpha-D-manno-2-octulosonate-8-phosphate(3-) -> 3-deoxy-alpha-D-manno-oct-2-ulosonate + phosphate  (cytosol)
   Genes: HBIDNICO_03048
   Rhea 11500

12. 3-deoxy-manno-octulosonate cytidylyltransferase, EC 2.7.7.38
   CTP(4-) + 3-deoxy-alpha-D-manno-oct-2-ulosonate -> CMP-3-deoxy-beta-D-manno-octulosonate(2-) + diphosphate(3-)  (cytosol)
   Genes: HBIDNICO_02802
   Rhea 23448

13. UDP-3-O-acetylglucosamine deacetylase, EC 3.5.1.108
   H2O + UDP-3-O-[(3R)-3-hydroxytetradecanoyl]-N-acetylglucosamine(2-) -> acetate + UDP-3-O-[(3R)-3-hydroxytetradecanoyl]-alpha-D-glucosamine(1-)  (cytosol)
   Genes: HBIDNICO_00095
   Rhea 25209

14. lipid A transport via ABC system (periplasm)
   ATP(4-) [cytosol] + H2O [cytosol] + (Kdo)2-lipid A(6-) (E. coli) [cytosol] -> ADP(3-) [cytosol] + hydron [cytosol] + (Kdo)2-lipid A(6-) (E. coli) [periplasm] + phosphate [cytosol]
   Genes: HBIDNICO_00906

15. lipid A transport via ABC system (periplasm to extracellular)
   ATP(4-) [cytosol] + H2O [cytosol] + (Kdo)2-lipid A(6-) (E. coli) [periplasm] -> ADP(3-) [cytosol] + hydron [cytosol] + (Kdo)2-lipid A(6-) (E. coli) [extracellular space] + phosphate [cytosol]
   Genes: HBIDNICO_04167 and HBIDNICO_04166 and HBIDNICO_03049 and HBIDNICO_03051 and HBIDNICO_03050 and HBIDNICO_00056 and HBIDNICO_00603

16. enterobacterial common antigen transferase (flippase, cytoplasm to periplasm)
   alpha-D-FucNAc4-(1->4)-beta-D-ManNAcA-(1->4)-D-GlcNAc-undecaprenyl diphosphate(3-) [cytosol] -> alpha-D-FucNAc4-(1->4)-beta-D-ManNAcA-(1->4)-D-GlcNAc-undecaprenyl diphosphate(3-) [periplasm]
   Genes: HBIDNICO_03670

17. UDP-glucuronate C-4'' decarboxylase, EC 1.1.1.305
   NAD(1-) + UDP-alpha-D-glucuronate(3-) -> CO2 + NADH(2-) + UDP-beta-L-threo-pentopyranos-4-ulose(2-)  (cytosol)
   Genes: HBIDNICO_02145
   Rhea 24702

18. UDP-4''-ketopentose:UDP-4-amino-4-deoxy-L-arabinose aminotransferase, EC 2.6.1.87
   L-glutamate(1-) + UDP-beta-L-threo-pentopyranos-4-ulose(2-) <-> 2-oxoglutarate(2-) + UDP-4-amino-4-deoxy-beta-L-arabinopyranose(1-)  (cytosol)
   Genes: HBIDNICO_01929
   Rhea 24710

19. UDP-L-Ara4N formyltransferase, EC 2.1.2.13
   (6R)-10-formyltetrahydrofolate(2-) + UDP-4-amino-4-deoxy-beta-L-arabinopyranose(1-) -> hydron + (6S)-5,6,7,8-tetrahydrofolate(2-) + UDP-4-deoxy-4-formamido-beta-L-arabinopyranose(2-)  (cytosol)
   Genes: HBIDNICO_02145
   Rhea 24706

20. undecaprenyl phosphate transport (cytoplasm to periplasm)
   ditrans,polycis-undecaprenyl phosphate(2-) [periplasm] -> ditrans,polycis-undecaprenyl phosphate(2-) [cytosol]

21. KDO(2)-lipid IV A transport via ABC system (periplasm to extracellular)
   ATP(4-) [cytosol] + H2O [cytosol] + (KDO)2-lipid IVA(6-) [periplasm] -> ADP(3-) [cytosol] + hydron [cytosol] + (KDO)2-lipid IVA(6-) [extracellular space] + phosphate [cytosol]
   Genes: HBIDNICO_04167 and HBIDNICO_04166 and HBIDNICO_03049 and HBIDNICO_03051 and HBIDNICO_03050 and HBIDNICO_00056 and HBIDNICO_00603

22. 3-hydroxybenzoyl-CoA thioesterase
   3-hydroxybenzoyl-CoA(4-) + H2O -> 3-hydroxybenzoic acid + coenzyme A(4-)  (cytosol)
   Genes: HBIDNICO_00555

Genes: HBIDNICO_03494, HBIDNICO_00907, HBIDNICO_02802, HBIDNICO_00198, HBIDNICO_00223, HBIDNICO_03479, HBIDNICO_02905, HBIDNICO_01180, HBIDNICO_03048, HBIDNICO_00095, HBIDNICO_00906, HBIDNICO_03670, HBIDNICO_02145, HBIDNICO_01929, HBIDNICO_03481, HBIDNICO_04167, HBIDNICO_04166, HBIDNICO_03049, HBIDNICO_03051, HBIDNICO_03050, HBIDNICO_00056, HBIDNICO_00603, HBIDNICO_00555